One subsystem of AGORA2 Enterococcus faecium UAA909, a genome-scale metabolic model of Enterococcus faecium UAA909, version 2.01: 11 reactions and 14 genes.

- L-arabinitol + NADP+ ⇌ L-arabinose + H+ + NADPH in the cytosol. L-arabinitol:NADP oxidoreductase (EC 1.1.1.21), encoded by SMK_RS14065.
- L-arabinose ⇌ L-Ribulose in the cytosol. L-arabinose isomerase (EC 5.3.1.4), encoded by SMK_RS05940.
- D-glucuronate ⇌ D-Fructuronate in the cytosol. glucuronate isomerase (D-glucuronate) (EC 5.3.1.12), encoded by SMK_RS10575.
- D-Mannonate + NAD+ ⇌ D-Fructuronate + H+ + NADH in the cytosol. Mannonate oxidoreductase (EC 1.1.1.57), encoded by SMK_RS12300.
- D-Galacturonate ⇌ D-Tagaturonate in the cytosol. glucuronate isomerase (D-galacturonate) (EC 5.3.1.12), encoded by SMK_RS10575.
- D-Altronate + NAD+ ⇌ H+ + NADH + D-Tagaturonate in the cytosol. tagaturonate reductase (EC 1.1.1.58), encoded by SMK_RS10585.
- D-Mannonate → 2-Dehydro-3-deoxy-D-gluconate + H2O in the cytosol. D-mannonate hydrolyase (EC 4.2.1.8), encoded by SMK_RS12060 or SMK_RS12305.
- 2-Dehydro-3-deoxy-D-gluconate + ATP → 2-Dehydro-3-deoxy-D-gluconate 6-phosphate + ADP + H+ in the cytosol. 2-dehydro-3-deoxygluconokinase (EC 2.7.1.178, 2.7.1.45), encoded by SMK_RS14740 or SMK_RS04505.
- L-Ribulose 5-phosphate ⇌ L-Xylulose 5-phosphate in the cytosol. L-ribulose-5-phosphate 3-epimerase (EC 5.1.3.22, 5.-.-.-), encoded by 1157476.3.1695_38.peg or 1157476.3.2617_38.peg.
- L-Ribulose 5-phosphate ⇌ D-xylulose 5-phosphate(2-) in the cytosol. L-ribulose-phosphate 4-epimerase (EC 5.1.3.4), encoded by SMK_RS14300 or SMK_RS05945.
- ATP + L-xylulose ⇌ ADP + H+ + L-Xylulose 1-phosphate in the cytosol. Rhamnulokinase (EC 2.7.1.5), encoded by SMK_RS04470.

Genes: SMK_RS14065, SMK_RS05940, SMK_RS14740, SMK_RS04505, SMK_RS10575, SMK_RS12300, SMK_RS12060, SMK_RS12305, 1157476.3.1695_38.peg, 1157476.3.2617_38.peg, SMK_RS14300, SMK_RS05945, SMK_RS04470, SMK_RS10585

Subsystem: Pentose and glucuronate interconversions